One subsystem of SRR9274992.asm1 (Gibbons-Lab/2021_microbiome_course_data), a genome-scale metabolic model of an organism or community that the file does not name: 3 reactions and 2 genes.
The model file names no subsystems; reactions are grouped by the subsystem or pathway that their identifiers have in BiGG, VMH, KEGG or MetaCyc, so a group may be only a fragment of its pathway.

1. FUCpts
   L-fuculose [extracellular space] + Phosphoenolpyruvate [cytosol] -> L-Fuculose 1-phosphate [cytosol] + Pyruvate [cytosol]

2. GLCADpts
   Alpha D-glucose [extracellular space] + Phosphoenolpyruvate [cytosol] -> Alpha-D-glucose 6 phosphate [cytosol] + Pyruvate [cytosol]
   Genes: k141_8_139

3. D-sorbitol transport via PEP:Pyr PTS
   Phosphoenolpyruvate [cytosol] + D-Sorbitol [extracellular space] -> Pyruvate [cytosol] + D-Sorbitol 6-phosphate [cytosol]
   Genes: k141_41_120

Genes: k141_8_139, k141_41_120

Subsystem: PEP-dependent transporter